Lysine metabolism in Enterobacter hormaechei YT2
Subsystem of AGORA 1.03 Enterobacter hormaechei YT2, a genome-scale metabolic model of Enterobacter hormaechei YT2. It holds 10 reactions and 10 genes.

reaction | equation | compartment | EC | gene rule | PMID
3ABUTCOAL: 3-aminobutyryl-CoA ammonia-lyase | L-3-Aminobutyryl-CoA + H+ => crotonoyl-CoA(4-) + Ammonium | cytosol | - | g.25881.CDS.4239 | -
ACCOALYS2: Lysine biosynthesis AAA pathway 2/AcetylCoA to Lysine | N2-Acetyl-L-aminoadipyl-delta-phosphate + NADPH => N2-Acetyl-L-aminoadipate semialdehyde + NADP+ + phosphate | cytosol | - | g.25881.CDS.3282 or g.25881.CDS.565 | -
L2A6ODs: L-2-Amino-6-oxopimelate conversion to 2,3,4,5-Tetrahydrodipicolinate (spontaneous) | L-2-Amino-6-oxopimelate => H2O + H+ + 2,3,4,5-Tetrahydrodipicolinate | cytosol | - | unknown gene | -
THDPS: tetrahydrodipicolinate succinylase | H2O + Succinyl-CoA + 2,3,4,5-Tetrahydrodipicolinate => CoA + N-Succinyl-2-L-amino-6-oxoheptanedioate | cytosol | 2.3.1.117 | ((g.25881.CDS.2042)) or ((g.25881.CDS.2042)) | -
SDPTA: succinyldiaminopimelate transaminase | 2-Oxoglutarate + N-Succinyl-LL-2,6-diaminoheptanedioate <=> L-glutamate(1-) + N-Succinyl-2-L-amino-6-oxoheptanedioate | cytosol | 2.6.1.17 | g.25881.CDS.3133 | -
SDPDS: succinyl-diaminopimelate desuccinylase | H2O + N-Succinyl-LL-2,6-diaminoheptanedioate => LL-2,6-Diaminoheptanedioate + Succinate | cytosol | 3.5.1.18 | g.25881.CDS.169 | -
DAPE: diaminopimelate epimerase | LL-2,6-Diaminoheptanedioate <=> meso-2,6-Diaminoheptanedioate | cytosol | 5.1.1.7 | g.25881.CDS.2207 | -
DAPDC: diaminopimelate decarboxylase | meso-2,6-Diaminoheptanedioate + H+ => CO2 + L-lysinium(1+) | cytosol | 4.1.1.20 | g.25881.CDS.260 | -
LYSAM: Lysine 2,3-aminomutase (EC 5.4.3.2) | L-lysinium(1+) <=> (3S)-3,6-Diaminohexanoate | cytosol | 5.4.3.2 | g.25881.CDS.2053 | -
LYSDC: lysine decarboxylase | H+ + L-lysinium(1+) => 1,5-Diaminopentane + CO2 | cytosol | 4.1.1.18 | g.25881.CDS.2839 | -

Genes: g.25881.CDS.4239, g.25881.CDS.3282, g.25881.CDS.565, g.25881.CDS.260, g.25881.CDS.2207, g.25881.CDS.2053, g.25881.CDS.2839, g.25881.CDS.169, g.25881.CDS.3133, g.25881.CDS.2042